Transport in an organism or community that the file does not name (part 1 of 2)
Subsystem of SRR9222331.asm1 (Gibbons-Lab/2021_microbiome_course_data), a genome-scale metabolic model of an organism or community that the file does not name. It holds 183 reactions and 162 genes.
The model file names no subsystems; reactions are grouped by the subsystem or pathway that their identifiers have in BiGG, VMH, KEGG or MetaCyc, so a group may be only a fragment of its pathway.

1. 2  hydroxymethyl phenol transport inout via proton symport (2HXMPt6)
   2 Hydroxymethyl phenol [extracellular space] + H+ [extracellular space] ⇌ 2 Hydroxymethyl phenol [cytosol] + H+ [cytosol]

2. 2-Oxobutanoate transport (transport mechanism unknown - evidence from biolog data) (2OBUT_Et)
   2-Oxobutanoate [extracellular space] ⇌ 2-Oxobutanoate [cytosol]

3. 2 Phosphoglycolate transport inout via proton symport (2PGLYCt6)
   2-Phosphoglycolate [extracellular space] + H+ [extracellular space] ⇌ 2-Phosphoglycolate [cytosol] + H+ [cytosol]

4. 3  CMP transport in via proton symport (3CMPt6)
   3 CMP [extracellular space] + H+ [extracellular space] → 3 CMP [cytosol] + H+ [cytosol]

5. 3 methylbutanoic acid transport H symport (3MBAt6)
   3 methylbutanoic acid [cytosol] + H+ [cytosol] ⇌ 3 methylbutanoic acid [extracellular space] + H+ [extracellular space]

6. 3  UMP transport in via proton symport (3UMPt6)
   3 UMP [extracellular space] + H+ [extracellular space] → 3 UMP [cytosol] + H+ [cytosol]

7. MNXR68734 (4HBAt)
   4-Hydroxy-benzyl alcohol [extracellular space] ⇌ 4-Hydroxy-benzyl alcohol [cytosol]

8. Trans-4-Hydroxy-L-proline transport (transport mechanism unknown - evidence from biolog data) (4HPRO_LT_Et)
   Trans 4 Hydroxy L proline [extracellular space] ⇌ Trans 4 Hydroxy L proline [cytosol]

9. Acetoacetate transport (transport mechanism unknown - evidence from biolog data) (ACAC_Et)
   Acetoacetate [extracellular space] ⇌ Acetoacetate [cytosol]

10. N-Acetyl-D-glucosamine transport via PEP:Pyr PTS (ACGApts)
   N-Acetyl-D-glucosamine [extracellular space] + Phosphoenolpyruvate [cytosol] → N-Acetyl-D-glucosamine 6-phosphate [cytosol] + Pyruvate [cytosol]
   Genes: k79_70_49 or (k79_74_72 and k79_74_73) or (k79_27_55 and k79_74_72 and k79_74_73) or (k79_27_55 and k79_74_72 and k79_74_73 and k79_74_75)

11. Galactose transport via PTS (GALpts)
   D-Galactose [extracellular space] + Phosphoenolpyruvate [cytosol] ⇌ D-Galactose 6-phosphate [cytosol] + Pyruvate [cytosol]
   Genes: k79_74_72 and k79_74_73 and k79_75_34 and k79_75_39

12. Lactose transport via PEP:Pyr PTS (LACpts)
   Lactose [extracellular space] + Phosphoenolpyruvate [cytosol] ⇌ Lactose-6-phosphate [cytosol] + Pyruvate [cytosol]
   Genes: k79_75_34 and k79_75_39

13. Adenosine transport in via proton symport (ADNt2)
   Adenosine [extracellular space] + H+ [extracellular space] → Adenosine [cytosol] + H+ [cytosol]
   Genes: k79_27_19

14. L-alanine transport via ABC system (ALAabc)
   L-Alanine [extracellular space] + ATP [cytosol] + H2O [cytosol] → ADP [cytosol] + L-Alanine [cytosol] + H+ [cytosol] + Phosphate [cytosol]
   Genes: k79_41_9 or k79_49_3 or k79_4_6 or k79_89_10 or (k79_43_26 and k79_78_18)

15. Arbutin transport via PEPPyr PTS (ARBTpts)
   Arbutin [extracellular space] + Phosphoenolpyruvate [cytosol] → Arbutin 6-phosphate [cytosol] + Pyruvate [cytosol]
   Genes: (k79_74_72 and k79_74_73) or (k79_74_72 and k79_74_74) or (k79_70_49 and k79_74_72 and k79_74_73)

16. L-arabinose transport via ABC system (ARBabc), EC 3.6.3.17
   L-Arabinose [extracellular space] + ATP [cytosol] + H2O [cytosol] → ADP [cytosol] + L-Arabinose [cytosol] + H+ [cytosol] + Phosphate [cytosol]
   Genes: k79_10_5 and k79_117_46

17. L-arabinose transport via proton symport (ARBt2r)
   L-Arabinose [extracellular space] + H+ [extracellular space] → L-Arabinose [cytosol] + H+ [cytosol]
   Genes: k79_117_50 or k79_64_5

18. L-ascorbate transport via PEP:Pyr PTS (ASCBpts)
   L-Ascorbate [extracellular space] + Phosphoenolpyruvate [cytosol] → L-ascorbate-6-phosphate [cytosol] + Pyruvate [cytosol]
   Genes: k79_6_8 and k79_74_72 and k79_74_73

19. L-aspartate transport via ABC system (ASPabc), EC 3.6.3.21
   L-Aspartate [extracellular space] + ATP [cytosol] + H2O [cytosol] → ADP [cytosol] + L-Aspartate [cytosol] + H+ [cytosol] + Phosphate [cytosol]
   Genes: k79_41_9 or k79_49_3 or k79_4_6 or k79_89_10 or (k79_4_5 and k79_4_6) or (k79_110_31 and k79_1_23 and k79_89_11)

20. L aspartate reversible transport via proton symport (ASPt2r)
   L-Aspartate [extracellular space] + H+ [extracellular space] → L-Aspartate [cytosol] + H+ [cytosol]
   Genes: k79_108_22 or k79_96_18

21. Biotin ABC transporter (BTNt)
   ATP [cytosol] + Biotin [extracellular space] + H2O [cytosol] → ADP [cytosol] + Biotin [cytosol] + H+ [cytosol] + Phosphate [cytosol]
   Genes: k79_44_4 and k79_44_5 and k79_44_6 and k79_62_52

22. Calcium efflux  via ABC system (CA2abc1), EC 3.6.3.8
   ATP [cytosol] + Calcium [cytosol] + H2O [cytosol] → ADP [cytosol] + Calcium [extracellular space] + H+ [cytosol] + Phosphate [cytosol]
   Genes: k79_10_8 or k79_121_9

23. Calcium transport inout via proton antiporter (CAt4)
   Calcium [cytosol] + H+ [extracellular space] → Calcium [extracellular space] + H+ [cytosol]
   Genes: k79_108_7

24. Cadmium transport out via ABC system (CD2abc1), EC 3.6.3.3, 3.6.3.46
   ATP [cytosol] + Cadmium [cytosol] + H2O [cytosol] → ADP [cytosol] + Cadmium [extracellular space] + H+ [cytosol] + Phosphate [cytosol]
   Genes: k79_70_20 or k79_70_36

25. Cellobiose transport via ATP transporter (CELLBabc)
   ATP [cytosol] + Cellobiose [extracellular space] + H2O [cytosol] → ADP [cytosol] + Cellobiose [cytosol] + H+ [cytosol] + Phosphate [cytosol]
   Genes: k79_74_19

26. Choline sulfate transport in via ABC system (CHOLSabc_1)
   ATP [cytosol] + Choline sulfate [extracellular space] + H2O [cytosol] → ADP [cytosol] + Choline sulfate [cytosol] + H+ [cytosol] + Phosphate [cytosol]
   Genes: k79_40_26 or k79_64_8

27. COAt
   CoA [extracellular space] ⇌ CoA [cytosol]

28. L-carnitine transport via ABC system (CRNabc)
   ATP [cytosol] + L-Carnitine [extracellular space] + H2O [cytosol] → ADP [cytosol] + L-Carnitine [cytosol] + H+ [cytosol] + Phosphate [cytosol]
   Genes: k79_40_26 or k79_64_8

29. L-cysteine transport via ABC system (CYSabc), EC 3.6.3.21
   ATP [cytosol] + L-Cysteine [extracellular space] + H2O [cytosol] → ADP [cytosol] + L-Cysteine [cytosol] + H+ [cytosol] + Phosphate [cytosol]
   Genes: k79_41_9 or k79_49_3 or k79_4_6 or k79_89_10 or (k79_41_9 and k79_89_10)

30. Cytidine transport in via proton symport (CYTDt2)
   Cytidine [extracellular space] + H+ [extracellular space] → Cytidine [cytosol] + H+ [cytosol]
   Genes: k79_27_19

31. Major Facilitator(MFS) TCDB:2.A.1.14.6 (Clt)
   Chloride [extracellular space] ⇌ Chloride [cytosol]
   Genes: k79_14_58

32. D-alanine transport via proton symport (DALAt2r)
   D-Alanine [extracellular space] + H+ [extracellular space] → D-Alanine [cytosol] + H+ [cytosol]
   Genes: k79_10_26 or k79_96_23

33. Dodecanoate transport via proton symport (DDCAt2pp)
   Dodecanoate (n-C12:0) [periplasm] + H+ [periplasm] → Dodecanoate (n-C12:0) [cytosol] + H+ [cytosol]

34. Dextrin transport in via proton symport (DEXTRINt2)
   Dextrin [extracellular space] + H+ [extracellular space] → Dextrin [cytosol] + H+ [cytosol]

35. Diacetyl diffusion (DIACTt)
   Diacetyl [cytosol] ⇌ Diacetyl [extracellular space]

36. Dipeptide transport via ABC system  ala asp (DIPEPabc1)
   Ala L asp L [extracellular space] + ATP [cytosol] + H2O [cytosol] → ADP [cytosol] + Ala L asp L [cytosol] + H+ [cytosol] + Phosphate [cytosol]
   Genes: k79_119_10 and k79_119_8 and k79_119_9 and k79_14_9

37. Dipeptide transport via ABC system  gly glu (DIPEPabc10)
   ATP [cytosol] + Gly glu L [extracellular space] + H2O [cytosol] → ADP [cytosol] + Gly glu L [cytosol] + H+ [cytosol] + Phosphate [cytosol]
   Genes: k79_119_10 and k79_119_8 and k79_119_9 and k79_14_9

38. Dipeptide transport via ABC system  met ala (DIPEPabc12)
   ATP [cytosol] + H2O [cytosol] + Met L ala L C8H16N2O3S [extracellular space] → ADP [cytosol] + H+ [cytosol] + Met L ala L C8H16N2O3S [cytosol] + Phosphate [cytosol]
   Genes: k79_119_10 and k79_119_8 and k79_119_9 and k79_14_9

39. Dipeptide transport via ABC system  gly asp (DIPEPabc13)
   ATP [cytosol] + Gly asp L [extracellular space] + H2O [cytosol] → ADP [cytosol] + Gly asp L [cytosol] + H+ [cytosol] + Phosphate [cytosol]
   Genes: k79_119_10 and k79_119_8 and k79_119_9 and k79_14_9

40. Dipeptide transport via ABC system  gly pro L (DIPEPabc14)
   ATP [cytosol] + Gly pro L C7H12N2O3 [extracellular space] + H2O [cytosol] → ADP [cytosol] + Gly pro L C7H12N2O3 [cytosol] + H+ [cytosol] + Phosphate [cytosol]
   Genes: k79_119_10 and k79_119_8 and k79_119_9 and k79_14_9

41. Dipeptide transport via ABC system  cgly (DIPEPabc15)
   ATP [cytosol] + Cys Gly [extracellular space] + H2O [cytosol] → ADP [cytosol] + Cys Gly [cytosol] + H+ [cytosol] + Phosphate [cytosol]
   Genes: k79_119_10 and k79_119_8 and k79_119_9 and k79_14_9

42. Dipeptide transport via ABC system  ala glu (DIPEPabc3)
   Ala L glu L [extracellular space] + ATP [cytosol] + H2O [cytosol] → ADP [cytosol] + Ala L glu L [cytosol] + H+ [cytosol] + Phosphate [cytosol]
   Genes: k79_119_10 and k79_119_8 and k79_119_9 and k79_14_9

43. Dipeptide transport via ABC system  gly asn (DIPEPabc8)
   ATP [cytosol] + Gly asn L [extracellular space] + H2O [cytosol] → ADP [cytosol] + Gly asn L [cytosol] + H+ [cytosol] + Phosphate [cytosol]
   Genes: k79_119_10 and k79_119_8 and k79_119_9 and k79_14_9

44. 5-Deoxy-D-ribose transport by diffusion (DRIBtex_1)
   5'-deoxyribose [cytosol] → 5'-deoxyribose [extracellular space]

45. D-serine transport via proton symport (DSERt2)
   H+ [extracellular space] + D-Serine [extracellular space] → H+ [cytosol] + D-Serine [cytosol]
   Genes: k79_96_23

46. 1-deoxy-d-xyluose transport (DXYLUDtex)
   1-deoxy-D-xylulose [extracellular space] ⇌ 1-deoxy-D-xylulose [periplasm]

47. Iron (II) transport via ABC system (FE2abc)
   ATP [cytosol] + Fe2+ [extracellular space] + H2O [cytosol] → ADP [cytosol] + Fe2+ [cytosol] + H+ [cytosol] + Phosphate [cytosol]
   Genes: k79_34_1 or k79_43_38 or k79_43_39 or k79_43_40 or k79_43_41 or k79_47_14 or (k79_34_1 and k79_34_2) or (k79_70_149 and k79_70_150) or (k79_70_148 and k79_70_150 and k79_70_151) or (k79_70_149 and k79_70_150 and k79_70_151)

48. Iron transport from ferric-dicitrate via ABC system (FE3DCITabc)
   ATP [cytosol] + Fe(III)dicitrate [extracellular space] + H2O [cytosol] → ADP [cytosol] + 2 Citrate [cytosol] + Iron (Fe3+) [cytosol] + H+ [cytosol] + Phosphate [cytosol]
   Genes: k79_70_148 and k79_70_150

49. Iron (III) transport via ABC system (FE3abc), EC 3.6.3.30
   ATP [cytosol] + Iron (Fe3+) [extracellular space] + H2O [cytosol] → ADP [cytosol] + Iron (Fe3+) [cytosol] + H+ [cytosol] + Phosphate [cytosol]
   Genes: k79_121_44 or k79_121_97 or k79_70_114 or k79_70_115 or k79_70_76 or (k79_121_44 and k79_70_114) or (k79_121_44 and k79_70_76) or (k79_70_114 and k79_70_115) or (k79_70_115 and k79_70_76) or (k79_70_150 and k79_70_151)

50. Iron  III  dicitrate transport via ABC system (FEDCabc)
   ATP [cytosol] + 2 Citrate [extracellular space] + Iron (Fe3+) [extracellular space] + H2O [cytosol] → ADP [cytosol] + 2 Citrate [cytosol] + Iron (Fe3+) [cytosol] + H+ [cytosol] + Phosphate [cytosol]
   Genes: k79_70_149 or (k79_70_114 and k79_70_115) or (k79_70_149 and k79_70_150)

51. Formate transport in via proton symport (FORt2)
   Formate [extracellular space] + H+ [extracellular space] → Formate [cytosol] + H+ [cytosol]
   Genes: k79_101_23

52. D-fructose transport via PEP:Pyr PTS (FRUpts)
   D-Fructose [extracellular space] + Phosphoenolpyruvate [cytosol] → D-Fructose 1-phosphate [cytosol] + Pyruvate [cytosol]
   Genes: k79_121_30 or k79_57_29 or (k79_109_36 and k79_109_38) or (k79_109_37 and k79_109_38) or (k79_109_37 and k79_61_6) or (k79_6_8 and k79_6_9) or (k79_74_72 and k79_74_73) or (k79_109_36 and k79_109_37 and k79_109_38) or (k79_109_37 and k79_74_72 and k79_74_73) or (k79_109_38 and k79_74_72 and k79_74_73) or (k79_57_29 and k79_74_72 and k79_74_73) or (k79_109_36 and k79_109_37 and k79_109_38 and k79_74_72 and k79_74_73)

53. Fumarate reversible transport via symport (FUMt2r)
   Fumarate [extracellular space] + H+ [extracellular space] → Fumarate [cytosol] + H+ [cytosol]
   Genes: k79_96_18

54. Galactarate transport in via proton symport (GALCTRt2)
   D Galactarate [extracellular space] + H+ [extracellular space] → D Galactarate [cytosol] + H+ [cytosol]

55. D-Galactarate transport (transport mechanism unknown - evidence from biolog data) (GALCT_D_Et)
   D-Galactarate [extracellular space] ⇌ D-Galactarate [cytosol]

56. Galactomannan transport via ABC system (GALMAN4abc)
   ATP [cytosol] + Galactomannan(n=4 repeat units mannose, alpha-1,4 man) [extracellular space] + H2O [cytosol] → ADP [cytosol] + Galactomannan(n=4 repeat units mannose, alpha-1,4 man) [cytosol] + H+ [cytosol] + Phosphate [cytosol]
   Genes: k79_113_36 and k79_119_10 and k79_119_8 and k79_14_11 and k79_74_17

57. Galactomannan transport via ABC system (GALMAN6abc)
   ATP [cytosol] + Galactomannan(n=6 repeat units mannose, alpha-1,4 man) [extracellular space] + H2O [cytosol] → ADP [cytosol] + Galactomannan(n=6 repeat units mannose, alpha-1,4 man) [cytosol] + H+ [cytosol] + Phosphate [cytosol]
   Genes: k79_113_36 and k79_119_10 and k79_119_8 and k79_14_11 and k79_74_17

58. Galactitol transport via PEP:Pyr PTS (GALTpts)
   Galactitol [extracellular space] + Phosphoenolpyruvate [cytosol] → Galactitol 1-phosphate [cytosol] + Pyruvate [cytosol]
   Genes: k79_74_72 and k79_74_73

59. D-galacturonate transport via proton symport, reversible (GALURt2r)
   D-Galacturonate [extracellular space] + H+ [extracellular space] → D-Galacturonate [cytosol] + H+ [cytosol]
   Genes: k79_131_27

60. D-galactose transport via ABC system (GALabc), EC 3.6.3.17
   ATP [cytosol] + D-Galactose [extracellular space] + H2O [cytosol] → ADP [cytosol] + D-Galactose [cytosol] + H+ [cytosol] + Phosphate [cytosol]
   Genes: k79_117_2 and k79_117_3

61. D galactose transport in via proton symport (GALt2)
   D-Galactose [extracellular space] + H+ [extracellular space] → D-Galactose [cytosol] + H+ [cytosol]
   Genes: k79_117_50

62. D-glucosamine transport via PEP:Pyr PTS (GAMpts)
   D-Glucosamine [extracellular space] + Phosphoenolpyruvate [cytosol] → D-Glucosamine 6-phosphate [cytosol] + Pyruvate [cytosol]
   Genes: k79_117_36 or k79_70_49 or (k79_74_72 and k79_74_73) or (k79_74_72 and k79_74_73 and k79_74_75)

63. Glucomannan transport via ABC system (GLCMAN4abc)
   ATP [cytosol] + Glucomannan (n=4 repeat units, glc beta-1,4 man) [extracellular space] + H2O [cytosol] → ADP [cytosol] + Glucomannan (n=4 repeat units, glc beta-1,4 man) [cytosol] + H+ [cytosol] + Phosphate [cytosol]
   Genes: k79_113_36 and k79_119_10 and k79_119_8 and k79_14_11 and k79_74_17

64. Glucomannan transport via ABC system (GLCMAN6abc)
   ATP [cytosol] + Glucomannan (n=6 repeat units, glc beta-1,4 man) [extracellular space] + H2O [cytosol] → ADP [cytosol] + Glucomannan (n=6 repeat units, glc beta-1,4 man) [cytosol] + H+ [cytosol] + Phosphate [cytosol]
   Genes: k79_113_36 and k79_119_10 and k79_119_8 and k79_14_11 and k79_74_17

65. D-gluconate transport via proton symport, reversible (GLCNt2r)
   D-Gluconate [extracellular space] + H+ [extracellular space] → D-Gluconate [cytosol] + H+ [cytosol]
   Genes: k79_111_94

66. D-glucuronate transport via proton symport, reversible (GLCURt2r)
   D-Glucuronate [extracellular space] + H+ [extracellular space] → D-Glucuronate [cytosol] + H+ [cytosol]
   Genes: k79_131_27

67. D-glucose transport via ABC system (GLCabc), EC 3.6.3.17
   ATP [cytosol] + D-Glucose [extracellular space] + H2O [cytosol] → ADP [cytosol] + D-Glucose [cytosol] + H+ [cytosol] + Phosphate [cytosol]
   Genes: (k79_117_2 and k79_117_3) or (k79_117_46 and k79_64_4) or (k79_117_47 and k79_4_3) or (k79_117_45 and k79_117_46 and k79_117_47 and k79_4_3)

68. D-glucose transport via PEP:Pyr PTS (GLCpts)
   D-Glucose [extracellular space] + Phosphoenolpyruvate [cytosol] → D-Glucose 6-phosphate [cytosol] + Pyruvate [cytosol]
   Genes: k79_70_49 or (k79_74_72 and k79_74_73) or (k79_74_74 and k79_74_75) or (k79_109_37 and k79_74_72 and k79_74_73) or (k79_109_38 and k79_74_72 and k79_74_73) or (k79_74_72 and k79_74_73 and k79_74_75) or (k79_62_35 and k79_74_72 and k79_74_73 and k79_74_75)

69. L-glutamine transport via ABC system (GLNabc), EC 3.6.3.21
   ATP [cytosol] + L-Glutamine [extracellular space] + H2O [cytosol] → ADP [cytosol] + L-Glutamine [cytosol] + H+ [cytosol] + Phosphate [cytosol]
   Genes: k79_40_23 or k79_41_9 or k79_49_3 or k79_4_6 or k79_89_10 or (k79_41_9 and k79_4_6) or (k79_41_9 and k79_89_10) or (k79_41_9 and k79_4_5 and k79_89_10) or (k79_1_20 and k79_1_21 and k79_1_22 and k79_1_23)

70. Glucan transport via ATP transporter (GLUCAN2abc)
   ATP [cytosol] + Beta-1,3/1,4-glucan (Barley, n=6, Glc beta1->3,4 Glc) [extracellular space] + H2O [cytosol] → ADP [cytosol] + Beta-1,3/1,4-glucan (Barley, n=6, Glc beta1->3,4 Glc) [cytosol] + H+ [cytosol] + Phosphate [cytosol]

71. Glucan transport via ATP transporter (GLUCANabc)
   ATP [cytosol] + Beta-1,3/1,4-glucan (Barley, n=4, Glc beta1->3,4 Glc) [extracellular space] + H2O [cytosol] → ADP [cytosol] + Beta-1,3/1,4-glucan (Barley, n=4, Glc beta1->3,4 Glc) [cytosol] + H+ [cytosol] + Phosphate [cytosol]

72. L-glutamate transport via ABC system (GLUabc), EC 3.6.3.21
   ATP [cytosol] + L-Glutamate [extracellular space] + H2O [cytosol] → ADP [cytosol] + L-Glutamate [cytosol] + H+ [cytosol] + Phosphate [cytosol]
   Genes: k79_41_9 or k79_49_3 or k79_4_6 or k79_89_10 or (k79_41_9 and k79_4_6) or (k79_4_5 and k79_4_6) or (k79_110_31 and k79_1_23 and k79_89_11)

73. L glutamate transport via proton symport  reversible (GLUt2r)
   L-Glutamate [extracellular space] + H+ [extracellular space] → L-Glutamate [cytosol] + H+ [cytosol]
   Genes: k79_108_22 or k79_96_18

74. Na+/glutamate symport (GLUt4)
   L-Glutamate [extracellular space] + Sodium [extracellular space] → L-Glutamate [cytosol] + Sodium [cytosol]
   Genes: k79_108_22 or k79_96_18

75. Glycine betaine transport via ABC system (GLYBabc)
   ATP [cytosol] + Glycine betaine [extracellular space] + H2O [cytosol] → ADP [cytosol] + Glycine betaine [cytosol] + H+ [cytosol] + Phosphate [cytosol]
   Genes: k79_108_50 or k79_129_44 or k79_45_7 or k79_64_8 or (k79_121_46 and k79_64_8)

76. Sn-Glycerol 3-phosphate transport via ABC system (GLYC3Pabc), EC 3.6.3.20
   ATP [cytosol] + Glycerol 3-phosphate [extracellular space] + H2O [cytosol] → ADP [cytosol] + Glycerol 3-phosphate [cytosol] + H+ [cytosol] + Phosphate [cytosol]
   Genes: (k79_10_4 and k79_75_13 and k79_75_14) or (k79_4_3 and k79_64_5 and k79_75_13)

77. Glycine transport via ABC system (GLYabcpp)
   ATP [cytosol] + Glycine [periplasm] + H2O [cytosol] → ADP [cytosol] + Glycine [cytosol] + H+ [cytosol] + Phosphate [cytosol]
   Genes: k79_129_31 or (k79_4_6 and k79_89_11)

78. Glutathione transport (GTHRDt2_1)
   ATP [cytosol] + Reduced glutathione [extracellular space] + H2O [cytosol] → ADP [cytosol] + Reduced glutathione [cytosol] + H+ [cytosol] + Phosphate [cytosol]
   Genes: (k79_119_7 and k79_74_20) or (k79_119_9 and k79_74_21) or (k79_41_9 and k79_4_6) or (k79_41_9 and k79_89_10) or (k79_74_20 and k79_74_21) or (k79_119_8 and k79_119_9 and k79_74_21) or (k79_119_8 and k79_74_20 and k79_74_21) or (k79_119_9 and k79_74_19 and k79_74_21) or (k79_74_19 and k79_74_20 and k79_74_21)

79. H2s transport (diffusion) (H2St1)
   Hydrogen sulfide [cytosol] ⇌ Hydrogen sulfide [extracellular space]
   Genes: none (spontaneous)

80. Bicarbonate transport via ABC (HCO3abc)
   ATP [cytosol] + H2O [cytosol] + Bicarbonate [extracellular space] → ADP [cytosol] + H+ [cytosol] + Bicarbonate [cytosol] + Phosphate [cytosol]
   Genes: k79_64_8

81. Heme transport via ABC system (HEMEti), EC 3.6.3.41
   ATP [cytosol] + H2O [cytosol] + Protoheme [extracellular space] → ADP [cytosol] + H+ [cytosol] + Protoheme [cytosol] + Phosphate [cytosol]
   Genes: k79_70_76 or (k79_70_149 and k79_70_150)

82. Hexanesulfonate transport via ABC system (HEXSabc)
   ATP [cytosol] + H2O [cytosol] + Hexanesulfonate [extracellular space] → ADP [cytosol] + H+ [cytosol] + Hexanesulfonate [cytosol] + Phosphate [cytosol]
   Genes: k79_45_7

83. Mercury transport (HGt)
   Mercury charged 2 [extracellular space] ⇌ Mercury charged 2 [cytosol]
   Genes: k79_70_37

84. L-histidine transport via ABC system (HISabc), EC 3.6.3.21
   ATP [cytosol] + H2O [cytosol] + L-Histidine [extracellular space] → ADP [cytosol] + H+ [cytosol] + L-Histidine [cytosol] + Phosphate [cytosol]
   Genes: k79_41_9 or k79_49_3 or k79_4_6 or k79_89_10

85. Hydroxymethl pyrimidine phosphate ABC transport (HMPPtr)
   4-Amino-5-hydroxymethyl-2-methylpyrimidine [extracellular space] + ATP [cytosol] + H2O [cytosol] → 4-Amino-5-hydroxymethyl-2-methylpyrimidine [cytosol] + ADP [cytosol] + H+ [cytosol] + Phosphate [cytosol]
   Genes: k79_106_16 or (k79_106_16 and k79_106_17)

86. Hydroquinone transport inout via proton symport (HQNt6)
   H+ [extracellular space] + Hydroquinone [extracellular space] ⇌ H+ [cytosol] + Hydroquinone [cytosol]

87. L-isoleucine transport via ABC system (ILEabc)
   ATP [cytosol] + H2O [cytosol] + L-Isoleucine [extracellular space] → ADP [cytosol] + H+ [cytosol] + L-Isoleucine [cytosol] + Phosphate [cytosol]
   Genes: k79_41_9 or k79_49_3 or k79_4_6 or k79_89_10 or (k79_43_26 and k79_78_18)

88. L isoleucine reversible transport via proton symport (ILEt2r)
   H+ [extracellular space] + L-Isoleucine [extracellular space] → H+ [cytosol] + L-Isoleucine [cytosol]
   Genes: k79_27_47

89. Myo-Inositol transport (transport mechanism unknown - evidence from biolog data) (INOST_Et)
   Myo-Inositol [extracellular space] ⇌ Myo-Inositol [cytosol]

90. Inositol transport in via ABC transport (INSTabc)
   ATP [cytosol] + H2O [cytosol] + Myo-Inositol [extracellular space] → ADP [cytosol] + H+ [cytosol] + Myo-Inositol [cytosol] + Phosphate [cytosol]
   Genes: k79_10_5 and k79_64_6

91. Inosine transport in via proton symport (INSt2)
   H+ [extracellular space] + Inosine [extracellular space] → H+ [cytosol] + Inosine [cytosol]
   Genes: k79_27_19

92. Lactose transport via ABC system (import) (LCTSabc)
   ATP [cytosol] + H2O [cytosol] + Lactose [extracellular space] → ADP [cytosol] + H+ [cytosol] + Lactose [cytosol] + Phosphate [cytosol]
   Genes: k79_113_35 or (k79_106_22 and k79_106_23) or (k79_117_46 and k79_64_4)

93. Cysteate transport via ABC system (LCYSTabc)
   L-Cysteate [extracellular space] + ATP [cytosol] + H2O [cytosol] → L-Cysteate [cytosol] + ADP [cytosol] + H+ [cytosol] + Phosphate [cytosol]
   Genes: k79_45_7

94. L-leucine transport via ABC system (LEUabc)
   ATP [cytosol] + H2O [cytosol] + L-Leucine [extracellular space] → ADP [cytosol] + H+ [cytosol] + L-Leucine [cytosol] + Phosphate [cytosol]
   Genes: k79_41_9 or k79_49_3 or k79_4_6 or k79_89_10 or (k79_43_26 and k79_78_18)